# Microbial metabolism in diverse environments - Paraburkholderia bryophila (part 2 of 3)
KEGG pathway pbry01120
Organism: Paraburkholderia bryophila (Prokaryotes > Bacteria > Betaproteobacteria > Paraburkholderia)
Projected from a reference pathway through KEGG orthologs, so not all of it need apply to this organism.

[Further reactions]
  Acetate <=> Acetyl-CoA. ATP + Acetate + CoA <=> AMP + Diphosphate + Acetyl-CoA (R00235, EC 6.2.1.1). Catalysed by acetyl-CoA synthetase: acs (NDK50_05820), NDK50_14085, NDK50_27380.
  10-Formyltetrahydrofolate <=> 5,10-Methenyltetrahydrofolate. 5,10-Methenyltetrahydrofolate + H2O <=> 10-Formyltetrahydrofolate + H+ (R01655, EC 3.5.4.9). Catalysed by methylenetetrahydrofolate dehydrogenase (NADP+) / methenyltetrahydrofolate cyclohydrolase: folD (NDK50_13420).
  5,10-Methenyltetrahydrofolate <=> 5,10-Methylenetetrahydrofolate. 5,10-Methylenetetrahydrofolate + NADP+ <=> 5,10-Methenyltetrahydrofolate + NADPH (R01220, EC 1.5.1.5). Catalysed by methylenetetrahydrofolate dehydrogenase (NADP+) / methenyltetrahydrofolate cyclohydrolase: folD.
  5,10-Methylenetetrahydrofolate <=> 5-Methyltetrahydrofolate. 5-Methyltetrahydrofolate + NAD+ <=> 5,10-Methylenetetrahydrofolate + NADH + H+ (R07168, EC 1.5.1.54). Catalysed by methylenetetrahydrofolate reductase (NADH): metF (NDK50_19985).
  Nicotinate <=> 6-Hydroxynicotinate. Nicotinate + H2O + 2 Ferricytochrome <=> 6-Hydroxynicotinate + 2 Ferrocytochrome + 2 H+ (R09473, EC 1.17.2.1). Catalysed by nicotinate dehydrogenase subunit A: NDK50_24145; nicotinate dehydrogenase subunit B: NDK50_24150.
  (2R)-3-Sulfolactate <=> 3-Sulfopyruvate. (2R)-3-Sulfolactate + NAD+ <=> 3-Sulfopyruvate + NADH + H+ (R07136, EC 1.1.1.37). Catalysed by malate dehydrogenase: NDK50_35545.
  D-Galactonate <=> 2-Dehydro-3-deoxy-D-galactonate. D-Galactonate <=> 2-Dehydro-3-deoxy-D-galactonate + H2O (R03033, EC 4.2.1.6). Catalysed by galactonate dehydratase: NDK50_09400, dgoD (NDK50_17645).
  L-Aspartate <=> 4-Phospho-L-aspartate. ATP + L-Aspartate <=> ADP + 4-Phospho-L-aspartate (R00480, EC 2.7.2.4). Catalysed by aspartate kinase: NDK50_12945.
  4-Phospho-L-aspartate <=> L-Aspartate 4-semialdehyde. L-Aspartate 4-semialdehyde + Orthophosphate + NADP+ <=> 4-Phospho-L-aspartate + NADPH + H+ (R02291, EC 1.2.1.11). Catalysed by aspartate-semialdehyde dehydrogenase: asd (NDK50_35480).
  3-Oxopropanoate <=> Acetyl-CoA. 3-Oxopropanoate + CoA + NAD+ <=> Acetyl-CoA + CO2 + NADH + H+ (R00705, EC 1.2.1.18, 1.2.1.27). Catalysed by malonate-semialdehyde dehydrogenase (acetylating) / methylmalonate-semialdehyde dehydrogenase: NDK50_20905, NDK50_27385, NDK50_31135.
  3-Oxopropanoate <=> Acetyl-CoA. 3-Oxopropanoate + CoA + NADP+ <=> Acetyl-CoA + CO2 + NADPH + H+ (R00706, EC 1.2.1.18). Catalysed by malonate-semialdehyde dehydrogenase (acetylating) / methylmalonate-semialdehyde dehydrogenase: NDK50_20905, NDK50_27385, NDK50_31135.
  (S)-Malate <=> Pyruvate + CO2. (S)-Malate + NADP+ <=> Pyruvate + CO2 + NADPH + H+ (R00216, EC 1.1.1.40). Catalysed by malate dehydrogenase (oxaloacetate-decarboxylating)(NADP+): NDK50_16585, NDK50_18120, NDK50_19670.
  Nitrite <=> Ammonia. Ammonia + 3 NAD+ + 2 H2O <=> Nitrite + 3 NADH + 3 H+ (R00787, EC 1.7.1.15). Catalysed by nitrite reductase (NADH) large subunit: nirB (NDK50_09355); nitrite reductase (NADH) small subunit: nirD (NDK50_09360).
  Thiosulfate <=> Tetrathionate. 2 Thiosulfate + 2 Ferricytochrome c <=> Tetrathionate + 2 Ferrocytochrome c (R00029, EC 1.8.2.2). Catalysed by thiosulfate dehydrogenase: NDK50_10500.
  Acetaldehyde <=> Acetate. Acetaldehyde + NAD+ + H2O <=> Acetate + NADH + H+ (R00710, EC 1.2.1.3). Catalysed by aldehyde dehydrogenase (NAD+): NDK50_04420, NDK50_05845, NDK50_06445, NDK50_32770, NDK50_33480, NDK50_33660.
  Acetaldehyde <=> Acetate. Acetaldehyde + NADP+ + H2O <=> Acetate + NADPH + H+ (R00711, EC 1.2.1.-). Catalysed by aldehyde dehydrogenase: NDK50_00230.
  Glycolaldehyde <=> Glycolate. Glycolaldehyde + NAD+ + H2O <=> Glycolate + NADH + H+ (R01333, EC 1.2.1.21). Catalysed by lactaldehyde dehydrogenase / glycolaldehyde dehydrogenase: aldA (NDK50_09390).
  Glycolate <=> Glyoxylate. Glycolate + NADP+ <=> Glyoxylate + NADPH + H+ (R00465, EC 1.1.1.79). Catalysed by glyoxylate/hydroxypyruvate/2-ketogluconate reductase: NDK50_11320, NDK50_15710; glyoxylate/hydroxypyruvate reductase: NDK50_01125, NDK50_33670.
  Glycolate <=> Glyoxylate. Glycolate + Oxygen <=> Glyoxylate + Hydrogen peroxide (R00475, EC 1.1.3.15). Catalysed by glycolate dehydrogenase FAD-linked subunit: NDK50_02635; glycolate dehydrogenase FAD-binding subunit: glcE (NDK50_02630); glycolate dehydrogenase iron-sulfur subunit: glcF (NDK50_02625).
  Glycolate <=> Glyoxylate. Glycolate + Acceptor <=> Glyoxylate + Reduced acceptor (R00476, EC 1.1.99.14). Catalysed by glycolate dehydrogenase FAD-linked subunit: NDK50_02635; glycolate dehydrogenase FAD-binding subunit: glcE; glycolate dehydrogenase iron-sulfur subunit: glcF.
  Glycolate <=> Glyoxylate. Glycolate + NAD+ <=> Glyoxylate + NADH + H+ (R00717, EC 1.1.1.29). Catalysed by glycerate dehydrogenase: NDK50_33855.
  Succinate <=> Succinyl-CoA. Succinyl-CoA + Acetate <=> Acetyl-CoA + Succinate (R10343, EC 2.8.3.18). Catalysed by succinyl-CoA:acetate CoA-transferase: NDK50_30705.
  Fumarate + Acetoacetate <=> 4-Fumarylacetoacetate. Acetoacetate + Fumarate <=> 4-Fumarylacetoacetate + H2O (R01364, EC 3.7.1.2). Catalysed by fumarylacetoacetase: fahA (NDK50_02980); fumarylacetoacetate (FAA) hydrolase: NDK50_01310.
  (S)-Malate <=> Glyoxylate. (S)-Malate + CoA <=> Acetyl-CoA + H2O + Glyoxylate (R00472, EC 2.3.3.9). Catalysed by malate synthase: NDK50_09340, aceB (NDK50_12220).
  Pyruvate <=> Phosphoenolpyruvate. ATP + Pyruvate <=> ADP + Phosphoenolpyruvate (R00200, EC 2.7.1.40). Catalysed by pyruvate kinase: pyk (NDK50_17465).
  Phosphoenolpyruvate <=> 3-Phosphonopyruvate (R00661, EC 5.4.2.9). Catalysed by phosphoenolpyruvate phosphomutase: aepX (NDK50_32650).
  3-Phosphonopyruvate <=> Phosphonoacetaldehyde. 3-Phosphonopyruvate <=> Phosphonoacetaldehyde + CO2 (R04053, EC 4.1.1.82). Catalysed by phosphonopyruvate decarboxylase: aepY (NDK50_32645).
  Phosphonoacetaldehyde <=> Acetaldehyde. Phosphonoacetaldehyde + H2O <=> Acetaldehyde + Orthophosphate (R00747, EC 3.11.1.1). Catalysed by phosphonoacetaldehyde hydrolase: NDK50_10815.
  Phosphonoacetaldehyde <=> Phosphonoacetate. Phosphonoacetaldehyde + NAD+ + H2O <=> Phosphonoacetate + NADH + H+ (R04251, EC 1.2.1.-). Catalysed by phosphonoacetaldehyde dehydrogenase: phnY (NDK50_30755).
  Phosphonoacetate <=> Acetate. Phosphonoacetate + H2O <=> Acetate + Orthophosphate (R00318, EC 3.11.1.2). Catalysed by phosphonoacetate hydrolase: phnA (NDK50_30760).
  Pyruvate <=> Acetyl-CoA. Pyruvate + CoA + NAD+ <=> Acetyl-CoA + CO2 + NADH + H+ (R00209, EC 1.2.1.104). Catalysed by pyruvate dehydrogenase E1 component: aceE (NDK50_13395), mdeB (NDK50_21175); dihydrolipoyl dehydrogenase: lpdA (NDK50_07160), lpdA (NDK50_13385), lpdA (NDK50_26900), lpdA (NDK50_31490); pyruvate dehydrogenase E2 component (dihydrolipoyllysine-residue acetyltransferase): aceF (NDK50_13390).
  Pyruvate + Succinate semialdehyde <=> 2,4-Dihydroxyhept-2-enedioate. Succinate semialdehyde + Pyruvate <=> 2,4-Dihydroxyhept-2-enedioate (R01647, EC 4.1.2.52). Catalysed by 4-hydroxy-2-oxoheptanedioate aldolase: hpaI (NDK50_31195).
  Succinate semialdehyde <=> Succinate. Succinate semialdehyde + NAD+ + H2O <=> Succinate + NADH + H+ (R00713, EC 1.2.1.16). Catalysed by succinate-semialdehyde dehydrogenase / glutarate-semialdehyde dehydrogenase: NDK50_11000, NDK50_22510, gabD, NDK50_33715, NDK50_35945.
  Succinate semialdehyde <=> Succinate. Succinate semialdehyde + NADP+ + H2O <=> Succinate + NADPH + H+ (R00714, EC 1.2.1.16, 1.2.1.79). Catalysed by succinate-semialdehyde dehydrogenase / glutarate-semialdehyde dehydrogenase: NDK50_11000, NDK50_22510, gabD, NDK50_33715, NDK50_35945.
  (S)-3-Hydroxybutanoyl-CoA <=> Acetoacetyl-CoA. (S)-3-Hydroxybutanoyl-CoA + NADP+ <=> Acetoacetyl-CoA + NADPH + H+ (R01976, EC 1.1.1.157). Catalysed by 3-hydroxybutyryl-CoA dehydrogenase: NDK50_05470, NDK50_35805.
  4-Methylcatechol <=> 3-Methyl-cis,cis-hexadienedioate. 4-Methylcatechol + Oxygen <=> 3-Methyl-cis,cis-hexadienedioate (R05299, EC 1.13.11.1). Catalysed by catechol 1,2-dioxygenase: catA.
  3-Methyl-cis,cis-hexadienedioate <=> 3-Methylmuconolactone (R09229, EC 5.5.1.1). Catalysed by muconate cycloisomerase: NDK50_10870.
  Oxaloacetate <=> Phosphoenolpyruvate. GTP + Oxaloacetate <=> GDP + Phosphoenolpyruvate + CO2 (R00431, EC 4.1.1.32). Catalysed by phosphoenolpyruvate carboxykinase (GTP): NDK50_00300.
  Oxaloacetate <=> Phosphoenolpyruvate. ITP + Oxaloacetate <=> IDP + Phosphoenolpyruvate + CO2 (R00726, EC 4.1.1.32). Catalysed by phosphoenolpyruvate carboxykinase (GTP): NDK50_00300.
  L-Glutamate <=> L-Glutamine. 2 L-Glutamate + NADP+ <=> L-Glutamine + 2-Oxoglutarate + NADPH + H+ (R00114, EC 1.4.1.13). Catalysed by glutamate synthase (NADPH) large chain: NDK50_19210; glutamate synthase (NADPH) small chain: NDK50_19205.
  L-Glutamate <=> 2-Oxoglutarate. L-Glutamate + NAD+ + H2O <=> 2-Oxoglutarate + Ammonia + NADH + H+ (R00243, EC 1.4.1.2, 1.4.1.3). Catalysed by glutamate dehydrogenase (NAD(P)+): NDK50_17950; glutamate dehydrogenase: NDK50_25100.
  2-Oxoglutarate <=> Succinyl-CoA. 2-Oxoglutarate + CoA + NAD+ <=> Succinyl-CoA + CO2 + NADH + H+ (R08549, EC 1.2.1.105). Catalysed by 2-oxoglutarate dehydrogenase E1 component: NDK50_07150; dihydrolipoyl dehydrogenase: lpdA; 2-oxoglutarate dehydrogenase E2 component (dihydrolipoamide succinyltransferase): odhB (NDK50_07155).
  4-Aminobutanoate <=> Succinate semialdehyde. 4-Aminobutanoate + 2-Oxoglutarate <=> Succinate semialdehyde + L-Glutamate (R01648, EC 2.6.1.19). Catalysed by 4-aminobutyrate aminotransferase: NDK50_25055.
  L-Glutamate <=> L-Glutamyl-tRNA(Glu). tRNA(Glu) + L-Glutamate + ATP <=> L-Glutamyl-tRNA(Glu) + Diphosphate + AMP (R05578, EC 6.1.1.17). Catalysed by glutamyl-tRNA synthetase: gltX (NDK50_12270).
  L-Glutamyl-tRNA(Glu) <=> (S)-4-Amino-5-oxopentanoate. L-Glutamyl-tRNA(Glu) + NADPH + H+ <=> (S)-4-Amino-5-oxopentanoate + tRNA(Glu) + NADP+ (R04109, EC 1.2.1.70). Catalysed by glutamyl-tRNA reductase: hemA (NDK50_18840).
  (S)-4-Amino-5-oxopentanoate <=> 5-Aminolevulinate. 5-Aminolevulinate <=> (S)-4-Amino-5-oxopentanoate (R02272, EC 5.4.3.8). Catalysed by glutamate-1-semialdehyde 2,1-aminomutase: NDK50_09435, hemL (NDK50_16555).
  5-Aminolevulinate <=> Porphobilinogen. 2 5-Aminolevulinate <=> Porphobilinogen + 2 H2O (R00036, EC 4.2.1.24). Catalysed by porphobilinogen synthase: hemB (NDK50_19315).
  Porphobilinogen <=> Hydroxymethylbilane. 4 Porphobilinogen + H2O <=> Hydroxymethylbilane + 4 Ammonia (R00084, EC 2.5.1.61). Catalysed by hydroxymethylbilane synthase: hemC (NDK50_04395).
  Hydroxymethylbilane <=> Uroporphyrinogen III. Hydroxymethylbilane <=> Uroporphyrinogen III + H2O (R03165, EC 4.2.1.75). Catalysed by uroporphyrinogen III methyltransferase / synthase: hemDX (NDK50_04400).
  Uroporphyrinogen III <=> Precorrin 2. 2 S-Adenosyl-L-methionine + Uroporphyrinogen III <=> 2 S-Adenosyl-L-homocysteine + Precorrin 2 (R03194, EC 2.1.1.107). Catalysed by uroporphyrin-III C-methyltransferase: cobA (NDK50_03835); uroporphyrinogen III methyltransferase / synthase: hemDX.
  Isocitrate <=> Glyoxylate. Isocitrate <=> Succinate + Glyoxylate (R00479, EC 4.1.3.1). Catalysed by isocitrate/methylisocitrate lyase: aceA.
  3-Phospho-D-glycerate <=> 3-Phosphonooxypyruvate. 3-Phospho-D-glycerate + NAD+ <=> 3-Phosphonooxypyruvate + NADH + H+ (R01513, EC 1.1.1.95). Catalysed by D-3-phosphoglycerate dehydrogenase / 2-oxoglutarate reductase: NDK50_00295.
  Glycerone phosphate <=> Methylglyoxal. Glycerone phosphate <=> Methylglyoxal + Orthophosphate (R01016, EC 4.2.3.3). Catalysed by methylglyoxal synthase: NDK50_05125.
  D-Fructose 6-phosphate <=> D-Erythrose 4-phosphate. D-Fructose 6-phosphate + Orthophosphate <=> Acetyl phosphate + D-Erythrose 4-phosphate + H2O (R00761, EC 4.1.2.22). Catalysed by xylulose-5-phosphate/fructose-6-phosphate phosphoketolase: NDK50_28705.
  D-Ribose 5-phosphate <=> 5-Phospho-alpha-D-ribose 1-diphosphate. ATP + D-Ribose 5-phosphate <=> AMP + 5-Phospho-alpha-D-ribose 1-diphosphate (R01049, EC 2.7.6.1). Catalysed by ribose-phosphate pyrophosphokinase: NDK50_01880, prs (NDK50_10730).
  L-Lysine <=> N6-Hydroxy-L-lysine. L-Lysine + Oxygen + NADPH + H+ <=> N6-Hydroxy-L-lysine + NADP+ + H2O (R00448, EC 1.14.13.59). Catalysed by lysine N6-hydroxylase: NDK50_34985.
  D-Lysine <=> 6-Amino-2-oxohexanoate. D-Lysine + 2-Oxo acid <=> 6-Amino-2-oxohexanoate + D-Amino acid (R02851, EC 2.6.1.21). Catalysed by D-alanine transaminase: NDK50_01400.
  Delta1-Piperideine-2-carboxylate <=> L-Pipecolate. L-Pipecolate + NAD+ <=> Delta1-Piperideine-2-carboxylate + NADH + H+ (R02201, EC 1.5.1.1). Catalysed by 1-piperideine-2-carboxylate/1-pyrroline-2-carboxylate reductase [NAD(P)H]: NDK50_30150.
  L-Serine <=> O-Acetyl-L-serine. L-Serine + Acetyl-CoA <=> O-Acetyl-L-serine + CoA (R00586, EC 2.3.1.30). Catalysed by serine O-acetyltransferase: NDK50_09700, cysE (NDK50_12990), NDK50_23960.
  L-Serine <=> 5,10-Methylenetetrahydromethanopterin. L-Serine + 5,6,7,8-Tetrahydromethanopterin <=> 5,10-Methylenetetrahydromethanopterin + Glycine + H2O (R09099, EC 2.1.2.1). Catalysed by glycine hydroxymethyltransferase: NDK50_02900, NDK50_29215.
  2-Phospho-D-glycerate <=> 3-Phospho-D-glycerate (R01518, EC 5.4.2.11). Catalysed by 2,3-bisphosphoglycerate-dependent phosphoglycerate mutase: gpmA (NDK50_01635); 2,3-bisphosphoglycerate-dependent phosphoglycerate mutase: NDK50_17870.
  alpha-D-Glucose 6-phosphate <=> beta-D-Fructose 6-phosphate (R02740, EC 5.3.1.9). Catalysed by glucose-6-phosphate isomerase: pgi.
  Homogentisate <=> 4-Maleylacetoacetate. Homogentisate + Oxygen <=> 4-Maleylacetoacetate (R02519, EC 1.13.11.5). Catalysed by homogentisate 1,2-dioxygenase: hmgA (NDK50_02975).
  4-Maleylacetoacetate <=> 4-Fumarylacetoacetate (R03181, EC 5.2.1.2). Catalysed by maleylacetoacetate isomerase: maiA (NDK50_01840).
  Benzene-1,2,4-triol <=> 2-Maleylacetate. Benzene-1,2,4-triol + Oxygen <=> 2-Maleylacetate (R03891, EC 1.13.11.37). Catalysed by hydroxyquinol 1,2-dioxygenase: NDK50_34245.
  Benzene-1,2,4-triol <=> 3-Hydroxy-cis,cis-muconate. Benzene-1,2,4-triol + Oxygen <=> 3-Hydroxy-cis,cis-muconate (R04061, EC 1.13.11.37). Catalysed by hydroxyquinol 1,2-dioxygenase: NDK50_34245.
  3-Fumarylpyruvate <=> Fumarate + Pyruvate. 3-Fumarylpyruvate + H2O <=> Fumarate + Pyruvate (R01085, EC 3.7.1.20). Catalysed by fumarylpyruvate hydrolase: NDK50_01835.
  4-Hydroxybenzoate <=> Phenol. 4-Hydroxybenzoate <=> Phenol + CO2 (R01238, EC 4.1.1.61). Catalysed by flavin prenyltransferase: NDK50_18860, NDK50_22060.
  3,4-Dihydroxybenzoate <=> 3-Carboxy-cis,cis-muconate. 3,4-Dihydroxybenzoate + Oxygen <=> 3-Carboxy-cis,cis-muconate (R01631, EC 1.13.11.3). Catalysed by protocatechuate 3,4-dioxygenase, alpha subunit: pcaG (NDK50_34810); protocatechuate 3,4-dioxygenase, beta subunit: pcaH (NDK50_34805).
  Formate <=> CO2. Formate + NAD+ <=> H+ + CO2 + NADH (R00519, EC 1.17.1.9). Catalysed by formate dehydrogenase major subunit: fdhF (NDK50_16180), fdnG (NDK50_34315); formate dehydrogenase iron-sulfur subunit: NDK50_16175, fdxH (NDK50_34310); formate dehydrogenase subunit delta: NDK50_16185; formate dehydrogenase subunit gamma: NDK50_16170, NDK50_34305.
  4-Hydroxybenzoate <=> 3,4-Dihydroxybenzoate. 4-Hydroxybenzoate + Oxygen + NADPH + H+ <=> 3,4-Dihydroxybenzoate + NADP+ + H2O (R01298, EC 1.14.13.2). Catalysed by p-hydroxybenzoate 3-monooxygenase: NDK50_11055.
  Benzoyl-CoA <=> 2,3-Epoxy-2,3-dihydrobenzoyl-CoA. Benzoyl-CoA + NADPH + H+ + Oxygen <=> 2,3-Epoxy-2,3-dihydrobenzoyl-CoA + NADP+ + H2O (R09555, EC 1.14.13.208). Catalysed by benzoyl-CoA 2,3-epoxidase subunit A: boxA (NDK50_13960); benzoyl-CoA 2,3-epoxidase subunit B: boxB (NDK50_13965).
  4-Hydroxybenzoate <=> 4-Hydroxybenzoyl-CoA. 4-Hydroxybenzoyl-CoA + H2O <=> 4-Hydroxybenzoate + CoA (R01301, EC 3.1.2.23). Catalysed by 4-hydroxybenzoyl-CoA thioesterase: NDK50_22235.
  Benzoate <=> Benzoyl-CoA. ATP + Benzoate + CoA <=> AMP + Diphosphate + Benzoyl-CoA (R01422, EC 6.2.1.25). Catalysed by benzoate-CoA ligase: NDK50_13990.
  6-Hydroxynicotinate <=> 6-Oxo-1,4,5,6-tetrahydronicotinate. 6-Hydroxynicotinate + Reduced ferredoxin <=> 6-Oxo-1,4,5,6-tetrahydronicotinate + Oxidized ferredoxin (R03164, EC 1.3.7.1). Catalysed by 6-hydroxynicotinate reductase: NDK50_24105.
  6-Oxo-1,4,5,6-tetrahydronicotinate <=> 2-Formylglutarate. 6-Oxo-1,4,5,6-tetrahydronicotinate + 2 H2O <=> 2-Formylglutarate + Ammonia (R07984, EC 3.5.2.18). Catalysed by enamidase: NDK50_24140.
  Formaldehyde <=> Formate. Formaldehyde + NAD+ + H2O <=> Formate + NADH + H+ (R00604, EC 1.2.1.46). Catalysed by glutathione-independent formaldehyde dehydrogenase: fdhA (NDK50_29230).
  S-(Hydroxymethyl)glutathione <=> S-Formylglutathione. S-(Hydroxymethyl)glutathione + NAD+ <=> S-Formylglutathione + NADH + H+ (R06983, EC 1.1.1.284). Catalysed by S-(hydroxymethyl)glutathione dehydrogenase / alcohol dehydrogenase: NDK50_17350.
  S-Formylglutathione <=> Formate. S-Formylglutathione + H2O <=> Formate + Glutathione (R00527, EC 3.1.2.12). Catalysed by S-formylglutathione hydrolase: fghA (NDK50_17345).
  Formaldehyde <=> 5,10-Methylenetetrahydromethanopterin. 5,6,7,8-Tetrahydromethanopterin + Formaldehyde <=> 5,10-Methylenetetrahydromethanopterin + H2O (R08058, EC 4.2.1.147). Catalysed by 5,6,7,8-tetrahydromethanopterin hydro-lyase: fae (NDK50_35955).
  4-Cresol <=> 4-Hydroxybenzaldehyde. 4-Cresol + 4 Oxidized azurin + H2O <=> 4-Hydroxybenzaldehyde + 4 Reduced azurin + 4 H+ (R02675, EC 1.17.9.1). Catalysed by 4-cresol dehydrogenase (hydroxylating) flavoprotein subunit: NDK50_07300.
  D-Gluconic acid <=> 6-Phospho-D-gluconate. ATP + D-Gluconic acid <=> ADP + 6-Phospho-D-gluconate (R01737, EC 2.7.1.12). Catalysed by gluconokinase: NDK50_17965.
  D-Gluconic acid <=> 2-Keto-D-gluconic acid. D-Gluconic acid + NADP+ <=> 2-Keto-D-gluconic acid + NADPH + H+ (R01739, EC 1.1.1.215). Catalysed by glyoxylate/hydroxypyruvate/2-ketogluconate reductase: NDK50_11320, NDK50_15710.
  D-Gluconic acid <=> 2-Keto-D-gluconic acid. D-Gluconic acid + FAD <=> 2-Keto-D-gluconic acid + FADH2 (R01741, EC 1.1.99.3). Catalysed by gluconate 2-dehydrogenase alpha chain: NDK50_25940; gluconate 2-dehydrogenase gamma chain: NDK50_25945; gluconate 2-dehydrogenase (acceptor) , cytochrome c subunit: NDK50_25935, NDK50_29805.
  L-Aspartate 4-semialdehyde <=> (2S,4S)-4-Hydroxy-2,3,4,5-tetrahydrodipicolinate. L-Aspartate 4-semialdehyde + Pyruvate <=> (2S,4S)-4-Hydroxy-2,3,4,5-tetrahydrodipicolinate + H2O (R10147, EC 4.3.3.7). Catalysed by 4-hydroxy-tetrahydrodipicolinate synthase: NDK50_06265, NDK50_09935, dapA (NDK50_13170), NDK50_21460, dapA (NDK50_32180).
  2-Oxohept-3-enedioate <=> 2,4-Dihydroxyhept-2-enedioate. 2-Oxohept-3-enedioate + H2O <=> 2,4-Dihydroxyhept-2-enedioate (R04132, EC 4.2.1.-). Catalysed by 2-oxo-hept-3-ene-1,7-dioate hydratase: hpaH (NDK50_31190).
  Pimeloyl-CoA <=> 6-Carboxyhex-2-enoyl-CoA. Pimeloyl-CoA + NAD+ <=> 6-Carboxyhex-2-enoyl-CoA + NADH + H+ (R05311, EC 1.3.1.62). Catalysed by pimeloyl-CoA dehydrogenase large subunit: NDK50_05425; pimeloyl-CoA dehydrogenase small subunit: NDK50_05430, NDK50_14210.
  3-Hydroxypimeloyl-CoA <=> 3-Oxopimeloyl-CoA. 3-Hydroxypimeloyl-CoA + NAD+ <=> 3-Oxopimeloyl-CoA + NADH + H+ (R05305, EC 1.1.1.35). Catalysed by 3-hydroxyacyl-CoA dehydrogenase: NDK50_02290, NDK50_09085, NDK50_14200.
  3-Oxopimeloyl-CoA <=> Glutaryl-CoA. 3-Oxopimeloyl-CoA + CoA <=> Glutaryl-CoA + Acetyl-CoA (R05586, EC 2.3.1.16). Catalysed by acetyl-CoA acyltransferase: NDK50_09090, NDK50_32910, NDK50_32940, NDK50_02295.
  Xanthine <=> Urate. Xanthine + NAD+ + H2O <=> Urate + NADH + H+ (R02103, EC 1.17.1.4). Catalysed by xanthine dehydrogenase YagR molybdenum-binding subunit: NDK50_32605; xanthine dehydrogenase YagS FAD-binding subunit: NDK50_32600; xanthine dehydrogenase small subunit: xdhA (NDK50_03030), xdhA (NDK50_16265); xanthine dehydrogenase large subunit: xdhB (NDK50_03035), xdhB (NDK50_16270); xanthine dehydrogenase YagT iron-sulfur-binding subunit: NDK50_32595.
  5-Hydroxyisourate <=> 5-Hydroxy-2-oxo-4-ureido-2,5-dihydro-1H-imidazole-5-carboxylate. 5-Hydroxyisourate + H2O <=> 5-Hydroxy-2-oxo-4-ureido-2,5-dihydro-1H-imidazole-5-carboxylate (R06601, EC 3.5.2.17). Catalysed by 5-hydroxyisourate hydrolase: uraH (NDK50_11610).
  (S)-Allantoin <=> Allantoate. (S)-Allantoin + H2O <=> Allantoate (R02425, EC 3.5.2.5). Catalysed by allantoinase: puuE (NDK50_11645).
  Allantoate <=> (S)-Ureidoglycolate + Urea. Allantoate + H2O <=> (S)-Ureidoglycolate + Urea (R02422, EC 3.5.3.4). Catalysed by allantoicase: alc (NDK50_11635), alc (NDK50_18070).
  Urea <=> HCO3- + Ammonia. Urea + 2 H2O <=> HCO3- + 2 Ammonia (R13420, EC 3.5.1.5). Catalysed by urease subunit alpha: ureC (NDK50_03665); urease subunit beta: NDK50_03670; urease subunit gamma: ureA (NDK50_03675).
  Ammonia <=> L-Glutamine. ATP + L-Glutamate + Ammonia <=> ADP + Orthophosphate + L-Glutamine (R00253, EC 6.3.1.2). Catalysed by glutamine synthetase: glnT (NDK50_04095), NDK50_09440, glnA (NDK50_13485), NDK50_26755.
  (S)-Allantoin <=> (R)(-)-Allantoin (R03925, EC 5.1.99.3). Catalysed by allantoin racemase: NDK50_11650.
  Acrylic acid <=> Acrylamide. Acrylic acid + Ammonia <=> Acrylamide + H2O (R05551, EC 3.5.1.4). Catalysed by amidase: NDK50_00770, NDK50_23585, NDK50_31300, NDK50_33060.
  Sulfite <=> Sulfate. Sulfite + Quinone + H2O <=> Sulfate + Hydroquinone (R11487, EC 1.8.5.6). Catalysed by sulfite dehydrogenase (quinone) subunit SoeA: NDK50_29940; sulfite dehydrogenase (quinone) subunit SoeB: NDK50_29935; sulfite dehydrogenase (quinone) subunit SoeC: NDK50_29930.
  O-Succinyl-L-homoserine + Hydrogen sulfide <=> L-Homocysteine + Succinate (R01288, EC 2.5.1.-). Catalysed by O-succinylhomoserine sulfhydrylase: NDK50_35420.
  Hydrogen sulfide <=> Polysulfide. n Hydrogen sulfide + n Quinone <=> Polysulfide + n Hydroquinone (R10152, EC 1.8.5.4). Catalysed by sulfide:quinone oxidoreductase: NDK50_04255.
  3-Oxoadipate <=> 2-Maleylacetate. 3-Oxoadipate + NAD+ <=> 2-Maleylacetate + NADH + H+ (R02988, EC 1.3.1.32). Catalysed by maleylacetate reductase: NDK50_34250.
  3-Oxoadipate <=> 2-Maleylacetate. 3-Oxoadipate + NADP+ <=> 2-Maleylacetate + NADPH + H+ (R02989, EC 1.3.1.32). Catalysed by maleylacetate reductase: NDK50_34250.
  3-Oxoadipate <=> 3-Oxoadipyl-CoA. Succinyl-CoA + 3-Oxoadipate <=> Succinate + 3-Oxoadipyl-CoA (R02990, EC 2.8.3.6). Catalysed by 3-oxoadipate CoA-transferase, alpha subunit: NDK50_24075; 3-oxoadipate CoA-transferase, beta subunit: NDK50_24080.
  Methanethiol <=> Hydrogen sulfide. Methanethiol + Oxygen + H2O <=> Hydrogen sulfide + Formaldehyde + Hydrogen peroxide (R01851, EC 1.8.3.4). Catalysed by methanethiol oxidase: NDK50_10020.
  Anthranilate <=> Anthraniloyl-CoA. ATP + Anthranilate + CoA <=> AMP + Diphosphate + Anthraniloyl-CoA (R00982, EC 6.2.1.32). Catalysed by 2-aminobenzoate-CoA ligase: NDK50_22225.
  Anthraniloyl-CoA <=> 2-Amino-5-oxocyclohex-1-enecarbonyl-CoA. Anthraniloyl-CoA + Oxygen + 2 NADH + 2 H+ <=> 2-Amino-5-oxocyclohex-1-enecarbonyl-CoA + H2O + 2 NAD+ (R03998, EC 1.14.13.40). Catalysed by anthraniloyl-CoA monooxygenase: NDK50_22260.
  Anthraniloyl-CoA <=> 2-Amino-5-oxocyclohex-1-enecarbonyl-CoA. Anthraniloyl-CoA + Oxygen + 2 NADPH + 2 H+ <=> 2-Amino-5-oxocyclohex-1-enecarbonyl-CoA + H2O + 2 NADP+ (R03999, EC 1.14.13.40). Catalysed by anthraniloyl-CoA monooxygenase: NDK50_22260.
  Thiosulfate <=> Sulfite. Thiosulfate + Cyanide ion <=> Sulfite + Thiocyanate (R01931, EC 2.8.1.1). Catalysed by thiosulfate/3-mercaptopyruvate sulfurtransferase: NDK50_35160.
  Parapyruvate <=> Pyruvate. Parapyruvate <=> 2 Pyruvate (R00008, EC 4.1.3.17). Catalysed by 4-hydroxy-4-methyl-2-oxoglutarate aldolase: NDK50_06385.
  D-Glucose 1-phosphate <=> UDP-glucose. UTP + D-Glucose 1-phosphate <=> Diphosphate + UDP-glucose (R00289, EC 2.7.7.9). Catalysed by UTP--glucose-1-phosphate uridylyltransferase: galU (NDK50_09335), galU (NDK50_14515).
  UDP-glucose <=> UDP-glucuronate. UDP-glucose + H2O + 2 NAD+ <=> UDP-glucuronate + 2 NADH + 2 H+ (R00286, EC 1.1.1.22). Catalysed by UDPglucose 6-dehydrogenase: NDK50_09235, NDK50_16050, NDK50_23810.
  4-Carboxy-4-hydroxy-2-oxoadipate <=> Pyruvate + Oxaloacetate. 4-Carboxy-4-hydroxy-2-oxoadipate <=> Oxaloacetate + Pyruvate (R00350, EC 4.1.3.17). Catalysed by 4-hydroxy-4-methyl-2-oxoglutarate aldolase: NDK50_06385.
  O-Phospho-L-serine <=> L-Serine. O-Phospho-L-serine + H2O <=> L-Serine + Orthophosphate (R00582, EC 3.1.3.3). Catalysed by phosphoserine phosphatase: serB (NDK50_08815).
  (R)-Lactate <=> Pyruvate. (R)-Lactate + NAD+ <=> Pyruvate + NADH + H+ (R00704, EC 1.1.1.28). Catalysed by D-lactate dehydrogenase (quinone): dld (NDK50_33535); D-lactate dehydrogenase: NDK50_03000.
  Ethanol <=> Acetaldehyde. Ethanol + NADP+ <=> Acetaldehyde + NADPH + H+ (R00746, EC 1.1.1.2). Catalysed by alcohol dehydrogenase (NADP+): NDK50_30025.
  Ethanol <=> Acetaldehyde. Ethanol + NAD+ <=> Acetaldehyde + NADH + H+ (R00754, EC 1.1.1.1). Catalysed by alcohol dehydrogenase: NDK50_27580; S-(hydroxymethyl)glutathione dehydrogenase / alcohol dehydrogenase: NDK50_17350.
  D-Fructose 1-phosphate <=> Glycerone phosphate. D-Fructose 1-phosphate <=> Glycerone phosphate + D-Glyceraldehyde (R02568, EC 4.1.2.13). Catalysed by fructose-bisphosphate aldolase, class I: NDK50_28665; fructose-bisphosphate aldolase, class II: fba.
  alpha-D-Glucose <=> beta-D-Glucose (R01602, EC 5.1.3.3). Catalysed by aldose 1-epimerase: NDK50_00730, NDK50_18150, NDK50_34700.
  beta-D-Glucose <=> D-Glucono-1,5-lactone. beta-D-Glucose + NAD+ <=> D-Glucono-1,5-lactone + NADH + H+ (R01520, EC 1.1.1.47). Catalysed by glucose 1-dehydrogenase: NDK50_23160.
  D-Glucono-1,5-lactone <=> D-Gluconic acid. D-Glucono-1,5-lactone + H2O <=> D-Gluconic acid (R01519, EC 3.1.1.17). Catalysed by gluconolactonase: NDK50_23935.
  beta-D-Glucose <=> D-Glucono-1,5-lactone. beta-D-Glucose + NADP+ <=> D-Glucono-1,5-lactone + NADPH + H+ (R01521, EC 1.1.1.47). Catalysed by glucose 1-dehydrogenase: NDK50_23160.
  beta-D-Glucose <=> beta-D-Glucose 6-phosphate. ATP + beta-D-Glucose <=> ADP + beta-D-Glucose 6-phosphate (R01600, EC 2.7.1.2). Catalysed by glucokinase: NDK50_04110.
  beta-D-Glucose <=> beta-D-Glucose 6-phosphate. Polyphosphate + beta-D-Glucose <=> Polyphosphate + beta-D-Glucose 6-phosphate (R02187, EC 2.7.1.63). Catalysed by polyphosphate glucokinase: NDK50_21770.
  alpha-D-Glucose <=> alpha-D-Glucose 6-phosphate. ATP + alpha-D-Glucose <=> ADP + alpha-D-Glucose 6-phosphate (R01786, EC 2.7.1.2). Catalysed by glucokinase: NDK50_04110.
  alpha-D-Glucose <=> alpha-D-Glucose 6-phosphate. Polyphosphate + alpha-D-Glucose <=> Polyphosphate + alpha-D-Glucose 6-phosphate (R02189, EC 2.7.1.63). Catalysed by polyphosphate glucokinase: NDK50_21770.
  D-Glucose 1-phosphate <=> alpha-D-Glucose 6-phosphate (R00959, EC 5.4.2.2). Catalysed by phosphomannomutase / phosphoglucomutase: NDK50_03630.
  Butanal <=> Butanoyl-CoA. Butanal + CoA + NAD+ <=> Butanoyl-CoA + NADH + H+ (R01172, EC 1.2.1.10, 1.2.1.87). Catalysed by acetaldehyde dehydrogenase: NDK50_06175; acetaldehyde/propanal dehydrogenase: NDK50_32880.
  Butanoyl-CoA <=> Crotonoyl-CoA. Butanoyl-CoA + NAD+ <=> Crotonoyl-CoA + NADH + H+ (R01171, EC 1.3.1.44). Catalysed by enoyl-[acyl-carrier protein] reductase / trans-2-enoyl-CoA reductase (NAD+): fabV (NDK50_09550).
  myo-Inositol <=> 2,4,6/3,5-Pentahydroxycyclohexanone. myo-Inositol + NAD+ <=> 2,4,6/3,5-Pentahydroxycyclohexanone + NADH + H+ (R01183, EC 1.1.1.18). Catalysed by myo-inositol 2-dehydrogenase / D-chiro-inositol 1-dehydrogenase: NDK50_14525, iolG (NDK50_14530).
  2,4,6/3,5-Pentahydroxycyclohexanone <=> 3D-3,5/4-Trihydroxycyclohexane-1,2-dione. 2,4,6/3,5-Pentahydroxycyclohexanone <=> 3D-3,5/4-Trihydroxycyclohexane-1,2-dione + H2O (R02782, EC 4.2.1.44). Catalysed by inosose dehydratase: iolE (NDK50_14565).
  3D-3,5/4-Trihydroxycyclohexane-1,2-dione <=> 5-Deoxy-D-glucuronate. 3D-3,5/4-Trihydroxycyclohexane-1,2-dione + H2O <=> 5-Deoxy-D-glucuronate (R08603, EC 3.7.1.22). Catalysed by 3D-(3,5/4)-trihydroxycyclohexane-1,2-dione acylhydrolase (decyclizing): iolD (NDK50_14560).
  5-Deoxy-D-glucuronate <=> 2-Deoxy-5-keto-D-gluconic acid (R08503, EC 5.3.1.30). Catalysed by 5-deoxy-glucuronate isomerase: iolB (NDK50_14570).
  2-Deoxy-5-keto-D-gluconic acid <=> 2-Deoxy-5-keto-D-gluconic acid 6-phosphate. 2-Deoxy-5-keto-D-gluconic acid + ATP <=> 2-Deoxy-5-keto-D-gluconic acid 6-phosphate + ADP (R05661, EC 2.7.1.92). Catalysed by 5-dehydro-2-deoxygluconokinase: iolC (NDK50_14555).
  Benzoyl phosphate <=> Benzoate. Benzoyl phosphate + H2O <=> Benzoate + Orthophosphate (R01421, EC 3.6.1.7). Catalysed by acylphosphatase: NDK50_21430.
  Cholesterol <=> Cholest-4-en-3-one. Cholesterol + Oxygen <=> Cholest-4-en-3-one + Hydrogen peroxide (R01459, EC 1.1.3.6). Catalysed by cholesterol oxidase: NDK50_30440.
  Pyridoxine <=> Pyridoxal. Pyridoxine + NADP+ <=> Pyridoxal + NADPH + H+ (R01708, EC 1.1.1.65). Catalysed by pyridoxine 4-dehydrogenase: NDK50_32225.
